Glycolysis / Gluconeogenesis in Francisella tularensis subsp. tularensis str. SCHU S4 substr. NR-28534
Subsystem of 1341656.4 (emmamglass/Bacterial_Pathogens_GENRE_Database), a genome-scale metabolic model of Francisella tularensis subsp. tularensis str. SCHU S4 substr. NR-28534. It holds 25 reactions and 35 genes.
The model file names no subsystems; reactions are grouped by the subsystem or pathway that their identifiers have in BiGG, VMH, KEGG or MetaCyc, so a group may be only a fragment of its pathway.
Gene identifiers with a prefix, such as ftn:FTN_1127, appear to be sequence matches in KEGG and can belong to other species.

- D-Glucose ⇌ beta-D-Glucose in the cytosol. Aldose 1-epimerase (EC 5.1.3.3), encoded by ftn:FTN_1127 or ftq:RO31_1333.
- ATP + beta-D-Glucose ⇌ ADP + H+ + beta-D-Glucose 6-phosphate in the cytosol. Glucokinase (EC 2.7.1.1, 2.7.1.2), encoded by ftu:FTT_0932 or ftq:RO31_0804 or ftu:FTT_1295c or myl:C3E77_01360 or fto:X557_07880.
- D-glucose-6-phosphate ⇌ beta-D-Glucose 6-phosphate in the cytosol. Glucose-6-Phosphate Isomerase (EC 5.1.3.15, 5.3.1.9), encoded by ftu:FTT_1315c.
- beta-D-Glucose 6-phosphate ⇌ D-fructose-6-phosphate in the cytosol. Glucose-6-Phosphate Isomerase (EC 5.3.1.9), encoded by ftu:FTT_1315c.
- Ethanol + NAD ⇌ Acetaldehyde + NADH + H+ in the cytosol. ALCOHOL-DEHYDROG-RXN (EC 1.1.1.1, 1.1.1.71), encoded by ftm:FTM_0472 or ftq:RO31_1018.
- H2O + NAD + Acetaldehyde ⇌ NADH + Acetate + 2 H+ in the cytosol. Aldehyde Dehydrogenase, Putative (Aldh) (EC 1.2.1.3, 1.2.1.5), encoded by ftu:FTT_0552.
- ATP + CoA + Acetate → PPi + AMP + Acetyl-CoA + H+ in the cytosol. Acetyl-Coa Synthetase (EC 6.2.1.1), encoded by ftq:RO31_0870 or ftn:FTN_0730.
- Acetyl-CoA + Dihydrolipoamide ⇌ S-Acetyldihydrolipoamide + CoA in the cytosol. DIHYDLIPACETRANS-RXN (EC 2.3.1.12), encoded by ftu:FTT_1484c.
- Lipoamide + 2-Hydroxyethyl-ThPP ⇌ TPP + S-Acetyldihydrolipoamide in the cytosol. 2-(alpha-Hydroxyethyl)thiamine diphosphate:lipoamide (EC 1.2.4.1), encoded by ftu:FTT_1485c.
- Pyruvate + TPP + H+ → CO2 + 2-Hydroxyethyl-ThPP in the cytosol. pyruvate dehydrogenase E1 component alpha subunit (EC 1.2.4.1, 2.2.1.6, 4.1.1.1), encoded by ftu:FTT_0642 or ftn:FTN_1042 or ftq:RO31_0731 or ftu:FTT_1485c.
- Dihydrolipoamide-E + NAD ⇌ Enzyme N6-(lipoyl)lysine + NADH + H+ in the cytosol. Enzyme N6-(Dihydrolipoyl)Lysine:Nad+ Oxidoreductase; Dihydrolipoyl Dehydrogenase (EC 1.8.1.4), encoded by stj:SALIVA_0696 or drm:Dred_0608 or ftu:FTT_1483c.
- Glucose-1-phosphate ⇌ D-glucose-6-phosphate in the cytosol. Phosphoglucomutase (EC 5.4.2.2, 5.4.2.5), encoded by ftu:FTT_0414 or ftq:RO31_0466 or scou:SCORR_v1c07590.
- 3-Phosphoglycerate + ATP ⇌ 1,3-Bisphospho-D-glycerate + ADP in the cytosol. 3-PGK (EC 2.7.2.3), encoded by ftu:FTT_1367c.
- NAD + Phosphate + Glyceraldehyde3-phosphate ⇌ NADH + H+ + 1,3-Bisphospho-D-glycerate in the cytosol. 3-phosphoglyceraldehyde dehydrogenase (EC 1.2.1.12, 1.2.1.59), encoded by ftq:RO31_1601.
- ATP + Oxaloacetate ⇌ ADP + CO2 + Phosphoenolpyruvate in the cytosol. ATP:oxaloacetate carboxy-lyase (transphosphorylating) (EC 4.1.1.49), encoded by ftu:FTT_0449.
- 2-Phospho-D-glycerate ⇌ H2O + Phosphoenolpyruvate in the cytosol. 14-3-2-protein (EC 4.2.1.11), encoded by ftu:FTT_0709.
- ADP + Phosphoenolpyruvate + H+ ⇌ ATP + Pyruvate in the cytosol. ATP:pyruvate 2-O-phosphotransferase (EC 2.7.1.40), encoded by ftu:FTT_1366c.
- H2O + Glucose-1-phosphate → Phosphate + ALPHA-D-GLUCOSE in the cytosol. Alpha-D-Glucose-1-Phosphate Phosphohydrolase (EC 3.1.3.10), encoded by evi:Echvi_2640.
- ATP + ALPHA-D-GLUCOSE ⇌ 6-O-phosphonato-alpha-D-glucopyranose + ADP + H+ in the cytosol. ATP:alpha-D-glucose 6-phosphotransferase (EC 2.7.1.1, 2.7.1.2), encoded by ftu:FTT_0932 or ftq:RO31_0804 or ftu:FTT_1295c or myl:C3E77_01360 or fto:X557_07880.
- 6-O-phosphonato-alpha-D-glucopyranose ⇌ 6-O-phosphonato-beta-D-fructofuranose in the cytosol. RXN-6182 (EC 5.3.1.9), encoded by ftu:FTT_1315c.
- 1,6-di-O-phosphonato-beta-D-fructofuranose + H2O ⇌ Phosphate + 6-O-phosphonato-beta-D-fructofuranose in the cytosol. D-fructose 1,6-diphosphatase (EC 3.1.3.11), encoded by ftu:FTT_1631c.
- 3-Phosphoglycerate ⇌ 2-Phospho-D-glycerate in the cytosol. 2-Phospho-D-glycerate 2,3-phosphomutase (EC 5.4.2.1, 5.4.2.11, 5.4.2.12), encoded by ftu:FTT_1329.
- Pyrroloquinoline-quinone + Ethanol → Acetaldehyde + PQQH2 in the cytosol. Ethanol:Cytochrome C Oxidoreductase (EC 1.1.2.8), encoded by mars:A8C75_12620.
- 1,6-di-O-phosphonato-beta-D-fructofuranose ⇌ Glycerone-phosphate + Glyceraldehyde3-phosphate in the cytosol. 1,6-Diphosphofructose aldolase (EC 4.1.2.13), encoded by ftu:FTT_1365c.
- Glyceraldehyde3-phosphate ⇌ Glycerone-phosphate in the cytosol. Triosephosphate Isomerase (EC 5.3.1.1), encoded by ftu:FTT_0080.